# Cardiolipin Biosynthesis CL(16:1(9Z)/20:4(5Z,8Z,11Z,14Z)/20:4(5Z,8Z,11Z,14Z)/18:1(9Z)) (SMP0027790, PW028667)

Organism: Homo sapiens
Category: Metabolite Pathway / Metabolic

## Reactions and transport
1. NADH + Dihydroxyacetone phosphate + Hydrogen Ion => NAD + Glycerol 3-phosphate; enzyme: Glycerol-3-phosphate dehydrogenase [NAD(+)], cytoplasmic (GPD1)
2. Palmitoleyl-CoA + Glycerol 3-phosphate => Coenzyme A + LPA(16:1(9Z)/0:0); enzyme: Glycerol-3-phosphate acyltransferase 1, mitochondrial (GPAM)
3. LPA(16:1(9Z)/0:0) + Arachidonyl-CoA => Coenzyme A + PA(16:1(9Z)/20:4(5Z,8Z,11Z,14Z)); enzyme: 1-acyl-sn-glycerol-3-phosphate acyltransferase epsilon (AGPAT5)
4. Cytidine triphosphate + PA(16:1(9Z)/20:4(5Z,8Z,11Z,14Z)) => Pyrophosphate + CDP-DG(16:1(9Z)/20:4(5Z,8Z,11Z,14Z)); enzyme: Phosphatidate cytidylyltransferase 2 (CDS2); EC 2.7.7.41
5. CDP-DG(16:1(9Z)/20:4(5Z,8Z,11Z,14Z)) + Glycerol 3-phosphate => Cytidine monophosphate + PGP(16:1(9Z)/20:4(5Z,8Z,11Z,14Z)); enzyme: CDP-diacylglycerol--glycerol-3-phosphate 3-phosphatidyltransferase, mitochondrial (PGS1); EC 2.7.8.5
6. Water + PGP(16:1(9Z)/20:4(5Z,8Z,11Z,14Z)) => Phosphate + PG(16:1(9Z)/20:4(5Z,8Z,11Z,14Z)); enzyme: Phosphatidylglycerophosphatase and protein-tyrosine phosphatase 1 (PTPMT1)
7. CDP-DG(20:4(5Z,8Z,11Z,14Z)/18:1(9Z)) + PG(16:1(9Z)/20:4(5Z,8Z,11Z,14Z)) => Cytidine monophosphate + CL(16:1(9Z)/20:4(5Z,8Z,11Z,14Z)/20:4(5Z,8Z,11Z,14Z)/18:1(9Z)); enzyme: Cardiolipin synthase (CRLS1)

## Linked pathways
Glycolysis via Dihydroxyacetone phosphate

## Proteins
Phosphatidate cytidylyltransferase 2 (CDS2, O95674); Cardiolipin synthase (CRLS1, Q9UJA2); CDP-diacylglycerol--glycerol-3-phosphate 3-phosphatidyltransferase, mitochondrial (PGS1, Q32NB8); Glycerol-3-phosphate acyltransferase 1, mitochondrial (GPAM, Q9HCL2); Glycerol-3-phosphate dehydrogenase [NAD(+)], cytoplasmic (GPD1, P21695); Phosphatidylglycerophosphatase and protein-tyrosine phosphatase 1 (PTPMT1, Q8WUK0); 1-acyl-sn-glycerol-3-phosphate acyltransferase epsilon (AGPAT5, Q9NUQ2)

## Metabolites
Arachidonyl-CoA; CDP-DG(16:1(9Z)/20:4(5Z,8Z,11Z,14Z)); CDP-DG(20:4(5Z,8Z,11Z,14Z)/18:1(9Z)); CL(16:1(9Z)/20:4(5Z,8Z,11Z,14Z)/20:4(5Z,8Z,11Z,14Z)/18:1(9Z)); Coenzyme A; Cytidine monophosphate; Cytidine triphosphate; Dihydroxyacetone phosphate; Glycerol 3-phosphate; Hydrogen Ion; LPA(16:1(9Z)/0:0); NAD; NADH; PA(16:1(9Z)/20:4(5Z,8Z,11Z,14Z)); PG(16:1(9Z)/20:4(5Z,8Z,11Z,14Z)); PGP(16:1(9Z)/20:4(5Z,8Z,11Z,14Z)); Palmitoleyl-CoA; Phosphate; Pyrophosphate; Water

## Summary
Cardiolipin (CL) is an important component of the inner mitochondrial membrane where it constitutes about 20% of the total lipid composition. It is essential for the optimal function of numerous enzymes that are involved in mitochondrial energy metabolism. (Wikipedia) Cardiolipin biosynthesis occurs mainly in the mitochondria, but there also exists an alternative synthesis route for CDP-diacylglycerol that takes place in the endoplasmic reticulum. This second route may supplement this pathway. All membrane-localized enzymes are coloured dark green in the image. First, dihydroxyacetone phosphate (or glycerone phosphate) from glycolysis is used by the cytosolic enzyme glycerol-3-phosphate dehydrogenase [NAD(+)] to synthesize sn-glycerol 3-phosphate. Second, the mitochondrial outer membrane enzyme glycerol-3-phosphate acyltransferase esterifies an acyl-group to the sn-1 position of sn-glycerol 3-phosphate to form 1-acyl-sn-glycerol 3-phosphate (lysophosphatidic acid or LPA). Third, the enzyme 1-acyl-sn-glycerol-3-phosphate acyltransferase converts LPA into phosphatidic acid (PA or 1,2-diacyl-sn-glycerol 3-phosphate) by esterifying an acyl-group to the sn-2 position of the glycerol backbone. PA is then transferred to the inner mitochondrial membrane to continue cardiolipin synthesis. Fourth, magnesium-dependent phosphatidate cytidylyltransferase catalyzes the conversion of PA into CDP-diacylglycerol. Fifth, CDP-diacylglycerol--glycerol-3-phosphate 3-phosphatidyltransferase synthesizes phosphatidylglycerophosphate (PGP). Sixth, phosphatidylglycerophosphatase and protein-tyrosine phosphatase dephosphorylates PGP to form phosphatidylglycerol (PG). Last, cardiolipin synthase catalyzes the synthesis of cardiolipin by transferring a phosphatidyl group from a second CDP-diacylglycerol to PG. It requires a divalent metal cation cofactor.

## References
PMID 16678169, PMID 21173190, PMID 22409430, PMID 18238778, PMID 16460752, PMID 24549054, PMID 7772607, PMID 14702039, PMID 17974005